Transport, Outer Membrane Porin in an organism or community that the file does not name (part 2 of 2)
Subsystem of iEcDH1_1363 (pascalaldo/bigg_models_data), a genome-scale metabolic model of an organism or community that the file does not name. It holds 286 reactions and 7 genes.
The model file names no subsystems; reactions are grouped by the subsystem or pathway that their identifiers have in BiGG, VMH, KEGG or MetaCyc, so a group may be only a fragment of its pathway.

142. GTP transport via diffusion (extracellular to periplasm) (GTPtex)
   GTP [extracellular space] <-> GTP [periplasm]
   Genes: EcDH1_3366 or EcDH1_2714 or EcDH1_2269 or EcDH1_1443

143. hydrogen peroxide transport via diffusion (external) (H2O2tex)
   Hydrogen peroxide [extracellular space] <-> Hydrogen peroxide [periplasm]
   Genes: EcDH1_3366 or EcDH1_2714 or EcDH1_2269 or EcDH1_1443

144. H2O transport via diffusion (extracellular to periplasm) (H2Otex)
   H2O [extracellular space] <-> H2O [periplasm]
   Genes: EcDH1_2686 or EcDH1_4111 or EcDH1_1443 or EcDH1_3366 or EcDH1_2327 or EcDH1_2269 or EcDH1_2714 (can also be spontaneous)

145. h2s transport via diffusion (extracellular to periplasm) (H2Stex)
   Hydrogen sulfide [extracellular space] <-> Hydrogen sulfide [periplasm]
   Genes: EcDH1_3366 or EcDH1_2714 or EcDH1_2269 or EcDH1_1443

146. hydrogen transport via diffusion (extracellular to periplasm) (H2tex)
   H2 [extracellular space] <-> H2 [periplasm]
   Genes: EcDH1_3366 or EcDH1_2714 or EcDH1_2269 or EcDH1_1443

147. 3-hydroxycinnamic acid transport via diffusion (extracellular to periplasm) (HCINNMtex)
   3-hydroxycinnamic acid [extracellular space] <-> 3-hydroxycinnamic acid [periplasm]
   Genes: EcDH1_3366 or EcDH1_2714 or EcDH1_2269 or EcDH1_1443

148. mercury (Hg+2) transport via diffusion (extracellular to periplasm) (HG2tex)
   Hg2+ [extracellular space] <-> Hg2+ [periplasm]
   Genes: EcDH1_3366 or EcDH1_2714 or EcDH1_2269 or EcDH1_1443

149. L-histidine transport via diffusion (extracellular to periplasm) (HIStex)
   L-Histidine [extracellular space] <-> L-Histidine [periplasm]
   Genes: EcDH1_3366 or EcDH1_2714 or EcDH1_2269 or EcDH1_1443

150. L-homoserine transport via diffusion (extracellular to periplasm) (HOMtex)
   L-Homoserine [extracellular space] <-> L-Homoserine [periplasm]
   Genes: EcDH1_3366 or EcDH1_2714 or EcDH1_2269 or EcDH1_1443

151. 3-(3-hydroxyphenyl)propionate transport via diffusion (extracellular to periplasm) (HPPPNtex)
   3-(3-hydroxy-phenyl)propionate [extracellular space] <-> 3-(3-hydroxy-phenyl)propionate [periplasm]
   Genes: EcDH1_2714 or EcDH1_2269 or EcDH1_1443 or EcDH1_3366

152. Hexanoate transport via diffusion (extracellular to periplasm) (HXAtex)
   Hexanoate (n-C6:0) [extracellular space] <-> Hexanoate (n-C6:0) [periplasm]
   Genes: EcDH1_1443 or EcDH1_3366 or EcDH1_2714 or EcDH1_2269

153. Hypoxanthine transport via diffusion (extracellular to periplasm) (HYXNtex)
   Hypoxanthine [extracellular space] <-> Hypoxanthine [periplasm]
   Genes: EcDH1_3366 or EcDH1_2714 or EcDH1_2269 or EcDH1_1443

154. proton transport via diffusion (extracellular to periplasm) (Htex)
   H+ [extracellular space] <-> H+ [periplasm]
   Genes: EcDH1_2714 or EcDH1_2269 or EcDH1_1443 or EcDH1_3366

155. L-idonate transport via diffusion (extracellular to periplasm) (IDONtex)
   L-Idonate [extracellular space] <-> L-Idonate [periplasm]
   Genes: EcDH1_3366 or EcDH1_2714 or EcDH1_2269 or EcDH1_1443

156. L-isoleucine transport via diffusion (extracellular to periplasm) (ILEtex)
   L-Isoleucine [extracellular space] <-> L-Isoleucine [periplasm]
   Genes: EcDH1_3366 or EcDH1_2714 or EcDH1_2269 or EcDH1_1443

157. IMP transport via diffusion (extracellular to periplasm) (IMPtex)
   IMP [extracellular space] <-> IMP [periplasm]
   Genes: EcDH1_3366 or EcDH1_2714 or EcDH1_2269 or EcDH1_1443

158. Indole transport via diffusion (extracellular to periplasm) (INDOLEtex)
   Indole [extracellular space] <-> Indole [periplasm]
   Genes: EcDH1_3366 or EcDH1_2714 or EcDH1_2269 or EcDH1_1443

159. inositol transport via diffusion (extracellular to periplasm) (INSTtex)
   myo-Inositol [extracellular space] <-> myo-Inositol [periplasm]
   Genes: EcDH1_3366 or EcDH1_2714 or EcDH1_2269 or EcDH1_1443

160. isethionate transport via diffusion (extracellular to periplasm) (ISETACtex)
   Isethionic acid [extracellular space] <-> Isethionic acid [periplasm]
   Genes: EcDH1_3366 or EcDH1_2714 or EcDH1_2269 or EcDH1_1443

161. potassium transport via diffusion (extracellular to periplasm) (Ktex)
   potassium [extracellular space] <-> potassium [periplasm]
   Genes: EcDH1_3366 or EcDH1_2714 or EcDH1_2269 or EcDH1_1443

162. L-alanyl-D-glutamate transport via diffusion (extracellular to periplasm) (LALADGLUtex)
   L-alanine-D-glutamate [extracellular space] <-> L-alanine-D-glutamate [periplasm]
   Genes: EcDH1_1443 or EcDH1_2269 or EcDH1_3366 or EcDH1_2714

163. L-alanyl-L-glutamate transport via diffusion (extracellular to periplasm) (LALALGLUtex)
   L-alanine-L-glutamate [extracellular space] <-> L-alanine-L-glutamate [periplasm]
   Genes: EcDH1_1443 or EcDH1_2269 or EcDH1_3366 or EcDH1_2714

164. Lactose transport via diffusion (extracellular to periplasm) (LCTStex)
   Lactose [extracellular space] <-> Lactose [periplasm]
   Genes: EcDH1_3366 or EcDH1_2714 or EcDH1_2269 or EcDH1_1443

165. L-leucine transport via diffusion (extracellular to periplasm) (LEUtex)
   L-Leucine [extracellular space] <-> L-Leucine [periplasm]
   Genes: EcDH1_3366 or EcDH1_2714 or EcDH1_2269 or EcDH1_1443

166. lipoate transport via diffusion (extracellular to periplasm) (LIPOtex)
   Lipoate [extracellular space] <-> Lipoate [periplasm]
   Genes: EcDH1_2269 or EcDH1_1443 or EcDH1_2714 or EcDH1_3366

167. L-lysine transport via diffusion (extracellular to periplasm) (LYStex)
   L-Lysine [extracellular space] <-> L-Lysine [periplasm]
   Genes: EcDH1_3366 or EcDH1_2714 or EcDH1_2269 or EcDH1_1443

168. L-Lyxose transport via diffusion (extracellular to periplasm) (LYXtex)
   L-Lyxose [extracellular space] <-> L-Lyxose [periplasm]
   Genes: EcDH1_3366 or EcDH1_2714 or EcDH1_2269 or EcDH1_1443

169. D-Malate transport via diffusion (extracellular to periplasm) (MALDtex)
   D-Malate [extracellular space] <-> D-Malate [periplasm]
   Genes: EcDH1_1443 or EcDH1_2269 or EcDH1_3366 or EcDH1_2714

170. Malate transport via diffusion (extracellular to periplasm) (MALtex)
   L-Malate [extracellular space] <-> L-Malate [periplasm]
   Genes: EcDH1_3366 or EcDH1_2714 or EcDH1_2269 or EcDH1_1443

171. Mannose 6-phosphate transport via diffusion (extracellular to periplasm) (MAN6Ptex)
   D-Mannose 6-phosphate [extracellular space] <-> D-Mannose 6-phosphate [periplasm]
   Genes: EcDH1_3366 or EcDH1_2714 or EcDH1_2269 or EcDH1_1443

172. 2-O-alpha-mannosyl-D-glycerate transport via diffusion (extracellular to periplasm) (MANGLYCtex)
   2(alpha-D-Mannosyl)-D-glycerate [extracellular space] <-> 2(alpha-D-Mannosyl)-D-glycerate [periplasm]
   Genes: EcDH1_3366 or EcDH1_2714 or EcDH1_2269 or EcDH1_1443

173. D-mannose transport via diffusion (extracellular to periplasm) (MANtex)
   D-Mannose [extracellular space] <-> D-Mannose [periplasm]
   Genes: EcDH1_3366 or EcDH1_2714 or EcDH1_2269 or EcDH1_1443

174. melibiose transport via diffusion (extracellular to periplasm) (MELIBtex)
   Melibiose [extracellular space] <-> Melibiose [periplasm]
   Genes: EcDH1_3366 or EcDH1_2714 or EcDH1_2269 or EcDH1_1443

175. Methanol transport via diffusion (extracellular to periplasm) (MEOHtex)
   Methanol [extracellular space] <-> Methanol [periplasm]
   Genes: EcDH1_2269 or EcDH1_2714 or EcDH1_1443 or EcDH1_3366

176. D-methionine transport via diffusion (extracellular to periplasm) (METDtex)
   D-Methionine [extracellular space] <-> D-Methionine [periplasm]
   Genes: EcDH1_3366 or EcDH1_2714 or EcDH1_2269 or EcDH1_1443

177. L-methionine S-oxide diffusion (extracellular) (METSOX1tex)
   L-Methionine Sulfoxide [extracellular space] <-> L-Methionine Sulfoxide [periplasm]
   Genes: EcDH1_3366 or EcDH1_2714 or EcDH1_2269 or EcDH1_1443

178. L-methionine R-oxide diffusion (extracellular) (METSOX2tex)
   L-methionine-R-sulfoxide [extracellular space] <-> L-methionine-R-sulfoxide [periplasm]
   Genes: EcDH1_3366 or EcDH1_2714 or EcDH1_2269 or EcDH1_1443

179. L-methionine transport via diffusion (extracellular to periplasm) (METtex)
   L-Methionine [extracellular space] <-> L-Methionine [periplasm]
   Genes: EcDH1_3366 or EcDH1_2714 or EcDH1_2269 or EcDH1_1443

180. magnesium (Mg+2) transport via diffusion (extracellular to periplasm) (MG2tex)
   magnesium [extracellular space] <-> magnesium [periplasm]
   Genes: EcDH1_3366 or EcDH1_2714 or EcDH1_2269 or EcDH1_1443

181. Minocycline transport via diffusion (extracellular to periplasm) (MINCYCtex)
   minocycline [extracellular space] <-> minocycline [periplasm]
   Genes: EcDH1_2269 or EcDH1_1443 or EcDH1_2714 or EcDH1_3366

182. S-methyl-L-methionine transport via diffusion (extracellular to periplasm) (MMETtex)
   S-Methyl-L-methionine [extracellular space] <-> S-Methyl-L-methionine [periplasm]
   Genes: EcDH1_3366 or EcDH1_2714 or EcDH1_2269 or EcDH1_1443

183. mannitol transport via diffusion (extracellular to periplasm) (MNLtex)
   D-Mannitol [extracellular space] <-> D-Mannitol [periplasm]
   Genes: EcDH1_3366 or EcDH1_2714 or EcDH1_2269 or EcDH1_1443

184. Manganese (Mn+2) transport via diffusion (extracellular to periplasm) (MNtex)
   Mn2+ [extracellular space] <-> Mn2+ [periplasm]
   Genes: EcDH1_3366 or EcDH1_2714 or EcDH1_2269 or EcDH1_1443

185. molybdate transport via diffusion (extracellular to periplasm) (MOBDtex)
   Molybdate [extracellular space] <-> Molybdate [periplasm]
   Genes: EcDH1_3366 or EcDH1_2714 or EcDH1_2269 or EcDH1_1443

186. methanesulfonate transport via diffusion (extracellular to periplasm) (MSO3tex)
   methanesulfonate [extracellular space] <-> methanesulfonate [periplasm]
   Genes: EcDH1_3366 or EcDH1_2714 or EcDH1_2269 or EcDH1_1443

187. nitrious oxide transport via diffusion (extracellular to periplasm) (N2Otex)
   Nitrous oxide [extracellular space] <-> Nitrous oxide [periplasm]
   Genes: EcDH1_3366 or EcDH1_2714 or EcDH1_2269 or EcDH1_1443

188. Nicotinic acid transport via diffusion (extracellular to periplasm) (NACtex)
   Nicotinate [extracellular space] <-> Nicotinate [periplasm]
   Genes: EcDH1_3366 or EcDH1_2714 or EcDH1_2269 or EcDH1_1443

189. sodium transport via diffusion (extracellular to periplasm) (NAtex)
   Sodium [extracellular space] <-> Sodium [periplasm]
   Genes: EcDH1_3366 or EcDH1_2714 or EcDH1_2269 or EcDH1_1443

190. ammonia transport via diffusion (extracellular to periplasm) (NH4tex)
   Ammonium [extracellular space] <-> Ammonium [periplasm]
   Genes: EcDH1_3366 or EcDH1_2714 or EcDH1_2269 or EcDH1_1443

191. nickel transport via diffusion (extracellular to periplasm) (NI2tex)
   nickel [extracellular space] <-> nickel [periplasm]
   Genes: EcDH1_3366 or EcDH1_2714 or EcDH1_2269 or EcDH1_1443

192. NMN transport via diffusion (extracellular to periplasm) (NMNtex)
   NMN [extracellular space] <-> NMN [periplasm]
   Genes: EcDH1_3366 or EcDH1_2714 or EcDH1_2269 or EcDH1_1443

193. nitrite transport via diffusion (extracellular to periplasm) (NO2tex)
   Nitrite [extracellular space] <-> Nitrite [periplasm]
   Genes: EcDH1_3366 or EcDH1_2714 or EcDH1_2269 or EcDH1_1443

194. nitrate transport via diffusion (extracellular to periplasm) (NO3tex)
   Nitrate [extracellular space] <-> Nitrate [periplasm]
   Genes: EcDH1_2269 or EcDH1_3366 or EcDH1_2714 or EcDH1_1443

195. nitric oxide transport via diffusion (extracellular to periplasm) (NOtex)
   Nitric oxide [extracellular space] <-> Nitric oxide [periplasm]
   Genes: EcDH1_3366 or EcDH1_2714 or EcDH1_2269 or EcDH1_1443

196. superoxide anion transport via diffusion (extracellular to periplasm) (O2Stex)
   Superoxide anion [extracellular space] <-> Superoxide anion [periplasm]
   Genes: EcDH1_2269 or EcDH1_1443 or EcDH1_3366 or EcDH1_2714

197. oxygen transport via diffusion (extracellular to periplasm) (O2tex)
   O2 [extracellular space] <-> O2 [periplasm]
   Genes: EcDH1_3366 or EcDH1_2714 or EcDH1_2269 or EcDH1_1443

198. Octanoate transport via diffusion (extracellular to periplasm) (OCTAtex)
   octanoate (n-C8:0) [extracellular space] <-> octanoate (n-C8:0) [periplasm]
   Genes: EcDH1_3366 or EcDH1_2714 or EcDH1_2269 or EcDH1_1443

199. ornithine transport via diffusion (extracellular to periplasm) (ORNtex)
   Ornithine [extracellular space] <-> Ornithine [periplasm]
   Genes: EcDH1_3366 or EcDH1_2714 or EcDH1_2269 or EcDH1_1443

200. Orotate transport via diffusion (extracellular to periplasm) (OROTtex)
   Orotate [extracellular space] <-> Orotate [periplasm]
   Genes: EcDH1_1443 or EcDH1_2269 or EcDH1_2714 or EcDH1_3366

201. phenethylacetaldehyde transport via diffusion (extracellular to periplasm) (PACALDtex)
   Phenylacetaldehyde [extracellular space] <-> Phenylacetaldehyde [periplasm]
   Genes: EcDH1_3366 or EcDH1_2714 or EcDH1_2269 or EcDH1_1443

202. phenethylamine transport via diffusion (extracellular to periplasm) (PEAMNtex)
   Phenethylamine [extracellular space] <-> Phenethylamine [periplasm]
   Genes: EcDH1_3366 or EcDH1_2714 or EcDH1_2269 or EcDH1_1443

203. L-phenylalanine transport via diffusion (extracellular to periplasm) (PHEtex)
   L-Phenylalanine [extracellular space] <-> L-Phenylalanine [periplasm]
   Genes: EcDH1_3366 or EcDH1_2714 or EcDH1_2269 or EcDH1_1443

204. phosphate transport via diffusion (extracellular to periplasm) (PItex)
   Phosphate [extracellular space] <-> Phosphate [periplasm]
   Genes: EcDH1_3366 or EcDH1_2714 or EcDH1_2269 or EcDH1_1443

205. Pantothenate transport via diffusion (extracellular to periplasm) (PNTOtex)
   (R)-Pantothenate [extracellular space] <-> (R)-Pantothenate [periplasm]
   Genes: EcDH1_3366 or EcDH1_2714 or EcDH1_2269 or EcDH1_1443

206. propanal transport via diffusion (extracellular to periplasm) (PPALtex)
   Propanal [extracellular space] <-> Propanal [periplasm]
   Genes: EcDH1_3366 or EcDH1_2714 or EcDH1_2269 or EcDH1_1443

207. propionate transport via diffusion (PPAtex)
   Propionate (n-C3:0) [extracellular space] <-> Propionate (n-C3:0) [periplasm]
   Genes: EcDH1_2269 or EcDH1_2714 or EcDH1_1443 or EcDH1_3366

208. 3-phenylpropionate transport via diffusion (extracellular to periplasm) (PPPNtex)
   Phenylpropanoate [extracellular space] <-> Phenylpropanoate [periplasm]
   Genes: EcDH1_3366 or EcDH1_2714 or EcDH1_2269 or EcDH1_1443

209. Phosphonate transport via diffusion (extracellular to periplasm) (PPTtex)
   Phosphonate [extracellular space] <-> Phosphonate [periplasm]
   Genes: EcDH1_3366 or EcDH1_2714 or EcDH1_2269 or EcDH1_1443

210. L-Prolinylglycine transport via diffusion (extracellular to periplasm) (PROGLYtex)
   L-Prolinylglycine [extracellular space] <-> L-Prolinylglycine [periplasm]
   Genes: EcDH1_3366 or EcDH1_2714 or EcDH1_2269 or EcDH1_1443

211. L-proline transport via diffusion (extracellular to periplasm) (PROtex)
   L-Proline [extracellular space] <-> L-Proline [periplasm]
   Genes: EcDH1_2269 or EcDH1_1443 or EcDH1_3366 or EcDH1_2714

212. psicoselysine transporter via diffusion (extracellular) (PSCLYStex)
   psicoselysine [extracellular space] <-> psicoselysine [periplasm]
   Genes: EcDH1_1443 or EcDH1_2269 or EcDH1_3366 or EcDH1_2714

213. phospho-L-serine transport via diffusion (extracellular to periplasm) (PSERtex)
   O-Phospho-L-serine [extracellular space] <-> O-Phospho-L-serine [periplasm]
   Genes: EcDH1_3366 or EcDH1_2714 or EcDH1_2269 or EcDH1_1443

214. putrescine transport via diffusion (extracellular to periplasm) (PTRCtex)
   Putrescine [extracellular space] <-> Putrescine [periplasm]
   Genes: EcDH1_3366 or EcDH1_2714 or EcDH1_2269 or EcDH1_1443

215. pyridoxamine transport via diffusion (extracellular) (PYDAMtex)
   Pyridoxamine [extracellular space] <-> Pyridoxamine [periplasm]
   Genes: EcDH1_1443 or EcDH1_2714 or EcDH1_2269 or EcDH1_3366

216. pyridoxine transport via diffusion (extracellular) (PYDXNtex)
   Pyridoxine [extracellular space] <-> Pyridoxine [periplasm]
   Genes: EcDH1_1443 or EcDH1_2714 or EcDH1_2269 or EcDH1_3366

217. pyridoxal transport via diffusion (extracellular) (PYDXtex)
   Pyridoxal [extracellular space] <-> Pyridoxal [periplasm]
   Genes: EcDH1_1443 or EcDH1_2714 or EcDH1_2269 or EcDH1_3366

218. pyruvate transport via diffusion (extracellular to periplasm) (PYRtex)
   Pyruvate [extracellular space] <-> Pyruvate [periplasm]
   Genes: EcDH1_3366 or EcDH1_2714 or EcDH1_2269 or EcDH1_1443

219. Quinate transport via diffusion (extracellular to periplasm) (QUIN2tex)
   Quinate [extracellular space] <-> Quinate [periplasm]
   Genes: EcDH1_1443 or EcDH1_2269 or EcDH1_3366 or EcDH1_2714

220. Ribose 5-phosphate transport via diffusion (extracellular to periplasm) (R5Ptex)
   alpha-D-Ribose 5-phosphate [extracellular space] <-> alpha-D-Ribose 5-phosphate [periplasm]
   Genes: EcDH1_3366 or EcDH1_2714 or EcDH1_2269 or EcDH1_1443

221. ribose transport via diffusion (extracellular to periplasm) (RIBtex)
   D-Ribose [extracellular space] <-> D-Ribose [periplasm]
   Genes: EcDH1_3366 or EcDH1_2714 or EcDH1_2269 or EcDH1_1443

222. L-rhamnose transport via diffusion (extracellular to periplasm) (RMNtex)
   L-Rhamnose [extracellular space] <-> L-Rhamnose [periplasm]
   Genes: EcDH1_1443 or EcDH1_3366 or EcDH1_2714 or EcDH1_2269

223. D-sorbitol transport via diffusion (extracellular to periplasm) (SBTtex)
   D-Sorbitol [extracellular space] <-> D-Sorbitol [periplasm]
   Genes: EcDH1_3366 or EcDH1_2714 or EcDH1_2269 or EcDH1_1443

224. selenate transport via diffusion (extracellular to periplasm) (SELtex)
   Selenate [extracellular space] <-> Selenate [periplasm]
   Genes: EcDH1_2269 or EcDH1_2714 or EcDH1_1443 or EcDH1_3366

225. L-serine transport via diffusion (extracellular to periplasm) (SERtex)
   L-Serine [extracellular space] <-> L-Serine [periplasm]
   Genes: EcDH1_3366 or EcDH1_2714 or EcDH1_2269 or EcDH1_1443

226. shikimate transport via diffusion (extracellular to periplasm) (SKMtex)
   Shikimate [extracellular space] <-> Shikimate [periplasm]
   Genes: EcDH1_3366 or EcDH1_2714 or EcDH1_2269 or EcDH1_1443

227. selenite transport via diffusion (extracellular to periplasm) (SLNTtex)
   selenite [extracellular space] <-> selenite [periplasm]
   Genes: EcDH1_2269 or EcDH1_2714 or EcDH1_1443 or EcDH1_3366

228. SO2 transport via diffusion (extracellular to periplasm) (SO2tex)
   sulfur dioxide [extracellular space] <-> sulfur dioxide [periplasm]
   Genes: EcDH1_3366 or EcDH1_2714 or EcDH1_2269 or EcDH1_1443

229. sulfite transport via diffusion (extracellular to periplasm) (SO3tex)
   Sulfite [extracellular space] <-> Sulfite [periplasm]
   Genes: EcDH1_3366 or EcDH1_2714 or EcDH1_2269 or EcDH1_1443

230. sulfate transport via diffusion (extracellular to periplasm) (SO4tex)
   Sulfate [extracellular space] <-> Sulfate [periplasm]
   Genes: EcDH1_3366 or EcDH1_2714 or EcDH1_2269 or EcDH1_1443

231. spermidine transport via diffusion (extracellular to periplasm) (SPMDtex)
   Spermidine [extracellular space] <-> Spermidine [periplasm]
   Genes: EcDH1_3366 or EcDH1_2714 or EcDH1_2269 or EcDH1_1443

232. succinate transport via diffusion (extracellular to periplasm) (SUCCtex)
   Succinate [extracellular space] <-> Succinate [periplasm]
   Genes: EcDH1_3366 or EcDH1_2714 or EcDH1_2269 or EcDH1_1443

233. sucrose transport transport via diffusion (extracellular to periplasm) (SUCRtex)
   Sucrose [extracellular space] <-> Sucrose [periplasm]
   Genes: EcDH1_3366 or EcDH1_2714 or EcDH1_2269 or EcDH1_1443

234. sulfoaceate transport via diffusion (extracellular to periplasm) (SULFACtex)
   sulfoacetate [extracellular space] <-> sulfoacetate [periplasm]
   Genes: EcDH1_2269 or EcDH1_1443 or EcDH1_3366 or EcDH1_2714

235. D-tartrate transport via diffusion (extracellular to periplasm) (TARTRDtex)
   D-tartrate [extracellular space] <-> D-tartrate [periplasm]
   Genes: EcDH1_2269 or EcDH1_1443 or EcDH1_3366 or EcDH1_2714

236. Tartrate transport via diffusion (extracellular to periplasm) (TARTRtex)
   L-tartrate [extracellular space] <-> L-tartrate [periplasm]
   Genes: EcDH1_3366 or EcDH1_2714 or EcDH1_2269 or EcDH1_1443

237. taurine transport via diffusion (extracellular to periplasm) (TAURtex)
   Taurine [extracellular space] <-> Taurine [periplasm]
   Genes: EcDH1_3366 or EcDH1_2714 or EcDH1_2269 or EcDH1_1443

238. Thiocyanate transport via diffusion (extracellular to periplasm) (TCYNTtex)
   Thiocyanate [extracellular space] <-> Thiocyanate [periplasm]
   Genes: EcDH1_3366 or EcDH1_2714 or EcDH1_2269 or EcDH1_1443

239. thymidine transport via diffusion (extracellular to periplasm) (THMDtex)
   Thymidine [extracellular space] <-> Thymidine [periplasm]
   Genes: EcDH1_3366 or EcDH1_2714 or EcDH1_2269 or EcDH1_1443

240. Thiamine transport via diffusion (extracellular to periplasm) (THMtex)
   Thiamin [extracellular space] <-> Thiamin [periplasm]
   Genes: EcDH1_3366 or EcDH1_2714 or EcDH1_2269 or EcDH1_1443

241. phospho-L-threonine transport via diffusion (extracellular to periplasm) (THRPtex)
   L-Threonine O-3-phosphate [extracellular space] <-> L-Threonine O-3-phosphate [periplasm]
   Genes: EcDH1_3366 or EcDH1_2714 or EcDH1_2269 or EcDH1_1443

242. L-threonine transport via diffusion (extracellular to periplasm) (THRtex)
   L-Threonine [extracellular space] <-> L-Threonine [periplasm]
   Genes: EcDH1_3366 or EcDH1_2714 or EcDH1_2269 or EcDH1_1443

243. thymine transport via diffusion (extracellular to periplasm) (THYMtex)
   Thymine [extracellular space] <-> Thymine [periplasm]
   Genes: EcDH1_2714 or EcDH1_2269 or EcDH1_1443 or EcDH1_3366

244. Trimethylamine N-oxide transport via diffusion (extracellular to periplasm) (TMAOtex)
   Trimethylamine N-oxide [extracellular space] <-> Trimethylamine N-oxide [periplasm]
   Genes: EcDH1_3366 or EcDH1_2714 or EcDH1_2269 or EcDH1_1443

245. Trimethylamine transport via diffusion (extracellular to periplasm) (TMAtex)
   trimethylamine [extracellular space] <-> trimethylamine [periplasm]
   Genes: EcDH1_3366 or EcDH1_2714 or EcDH1_2269 or EcDH1_1443

246. trehalose transport via diffusion (extracellular to periplasm) (TREtex)
   Trehalose [extracellular space] <-> Trehalose [periplasm]
   Genes: EcDH1_3366 or EcDH1_2714 or EcDH1_2269 or EcDH1_1443

247. L-tryptophan transport via diffusion (extracellular to periplasm) (TRPtex)
   L-Tryptophan [extracellular space] <-> L-Tryptophan [periplasm]
   Genes: EcDH1_3366 or EcDH1_2714 or EcDH1_2269 or EcDH1_1443

248. thiosulfate transport via diffusion (extracellular to periplasm) (TSULtex)
   Thiosulfate [extracellular space] <-> Thiosulfate [periplasm]
   Genes: EcDH1_3366 or EcDH1_2714 or EcDH1_2269 or EcDH1_1443

249. Tetracycline transport via diffusion (extracellular to periplasm) (TTRCYCtex)
   tetracycline [extracellular space] <-> tetracycline [periplasm]
   Genes: EcDH1_2269 or EcDH1_1443 or EcDH1_2714 or EcDH1_3366

250. tungstate transport via diffusion (extracellular to periplasm) (TUNGStex)
   tungstate [extracellular space] <-> tungstate [periplasm]
   Genes: EcDH1_1443 or EcDH1_2269 or EcDH1_3366 or EcDH1_2714

251. tyramine transport via diffusion (extracellular to periplasm) (TYMtex)
   Tyramine [extracellular space] <-> Tyramine [periplasm]
   Genes: EcDH1_3366 or EcDH1_2714 or EcDH1_2269 or EcDH1_1443

252. phopho-L-tyrosine transport via diffusion (extracellular to periplasm) (TYRPtex)
   Phosphotyrosine [extracellular space] <-> Phosphotyrosine [periplasm]
   Genes: EcDH1_1443 or EcDH1_3366 or EcDH1_2714 or EcDH1_2269

253. L-tyrosine transport via diffusion (extracellular to periplasm) (TYRtex)
   L-Tyrosine [extracellular space] <-> L-Tyrosine [periplasm]
   Genes: EcDH1_3366 or EcDH1_2714 or EcDH1_2269 or EcDH1_1443

254. UDP-N-acetyl-D-glucosamine transport via diffusion (extracellular to periplasm) (UACGAMtex)
   UDP-N-acetyl-D-glucosamine [extracellular space] <-> UDP-N-acetyl-D-glucosamine [periplasm]
   Genes: EcDH1_3366 or EcDH1_2714 or EcDH1_2269 or EcDH1_1443

255. UDP-N-acetyl-D-galactosamine transport via diffusion (extracellular to periplasm) (UDPACGALtex)
   UDP-N-acetyl-D-galactosamine [extracellular space] <-> UDP-N-acetyl-D-galactosamine [periplasm]
   Genes: EcDH1_3366 or EcDH1_2714 or EcDH1_2269 or EcDH1_1443

256. UDPgalactose transport via diffusion (extracellular to periplasm) (UDPGALtex)
   UDPgalactose [extracellular space] <-> UDPgalactose [periplasm]
   Genes: EcDH1_3366 or EcDH1_2714 or EcDH1_2269 or EcDH1_1443

257. UDP-D-glucuronate transport via diffusion (extracellular to periplasm) (UDPGLCURtex)
   UDP-D-glucuronate [extracellular space] <-> UDP-D-glucuronate [periplasm]
   Genes: EcDH1_3366 or EcDH1_2714 or EcDH1_2269 or EcDH1_1443

258. UDPglucose transport via diffusion (extracellular to periplasm) (UDPGtex)
   UDPglucose [extracellular space] <-> UDPglucose [periplasm]
   Genes: EcDH1_3366 or EcDH1_2714 or EcDH1_2269 or EcDH1_1443

259. UMP transport via diffusion (extracellular to periplasm) (UMPtex)
   UMP [extracellular space] <-> UMP [periplasm]
   Genes: EcDH1_2714 or EcDH1_2269 or EcDH1_1443 or EcDH1_3366

260. uracil transport via diffusion (extracellular to periplasm) (URAtex)
   Uracil [extracellular space] <-> Uracil [periplasm]
   Genes: EcDH1_3366 or EcDH1_2714 or EcDH1_2269 or EcDH1_1443

261. Urea transport via diffusion (extracellular to periplasm) (UREAtex)
   Urea [extracellular space] <-> Urea [periplasm]
   Genes: EcDH1_3366 or EcDH1_2714 or EcDH1_2269 or EcDH1_1443

262. L-valine transport via diffusion (extracellular to periplasm) (VALtex)
   L-Valine [extracellular space] <-> L-Valine [periplasm]
   Genes: EcDH1_3366 or EcDH1_2714 or EcDH1_2269 or EcDH1_1443

263. xanthine transport via diffusion (extracellular to periplasm) (XANtex)
   Xanthine [extracellular space] <-> Xanthine [periplasm]
   Genes: EcDH1_3366 or EcDH1_2714 or EcDH1_2269 or EcDH1_1443

264. XMP transport via diffusion (extracellular to periplasm) (XMPtex)
   Xanthosine 5'-phosphate [extracellular space] <-> Xanthosine 5'-phosphate [periplasm]
   Genes: EcDH1_3366 or EcDH1_2714 or EcDH1_2269 or EcDH1_1443

265. xanthosine transport via diffusion (extracellular to periplasm) (XTSNtex)
   Xanthosine [extracellular space] <-> Xanthosine [periplasm]
   Genes: EcDH1_3366 or EcDH1_2714 or EcDH1_2269 or EcDH1_1443

266. L-xylulose transport via diffusion (extracellular to periplasm) (XYLUtex)
   L-Xylulose [extracellular space] <-> L-Xylulose [periplasm]
   Genes: EcDH1_3366 or EcDH1_2714 or EcDH1_2269 or EcDH1_1443

267. D-xylose transport via diffusion (extracellular to periplasm) (XYLtex)
   D-Xylose [extracellular space] <-> D-Xylose [periplasm]
   Genes: EcDH1_3366 or EcDH1_2714 or EcDH1_2269 or EcDH1_1443

268. zinc (Zn+2) transport via diffusion (extracellular to periplasm) (Zn2tex)
   Zinc [extracellular space] <-> Zinc [periplasm]
   Genes: EcDH1_3366 or EcDH1_2714 or EcDH1_2269 or EcDH1_1443

269. deoxyribose transport via diffusion extracellular to periplasm (DRIBtex)
   2-Deoxy-D-ribose [extracellular space] <-> 2-Deoxy-D-ribose [periplasm]
   Genes: EcDH1_3366 or EcDH1_2269 or EcDH1_1443

270. 3 Phospho D glycerate transport via diffusion extracellular to periplasm (3PGtex)
   3-Phospho-D-glycerate [extracellular space] <-> 3-Phospho-D-glycerate [periplasm]
   Genes: EcDH1_3366 or EcDH1_2269 or EcDH1_1443

271. Salmochelin SX via diffusion extracellular to periplasm (SALCHSXtex)
   Salmochelin-SX [extracellular space] <-> Salmochelin-SX [periplasm]
   Genes: EcDH1_3366 or EcDH1_2269 or EcDH1_1443

272. citrate transport via diffusion extracellular to periplasm (ICITtex)
   Isocitrate [extracellular space] <-> Isocitrate [periplasm]
   Genes: EcDH1_3366 or EcDH1_2269 or EcDH1_1443

273. L cystine transport via diffusion extracellular to periplasm (CYSItex)
   L-Cystine [extracellular space] <-> L-Cystine [periplasm]
   Genes: EcDH1_3366 or EcDH1_2269 or EcDH1_1443

274. Oxaloacetate transport via diffusion extracellular to periplasm (OAAtex), EC 5.3.2.2
   Oxaloacetate [extracellular space] <-> Oxaloacetate [periplasm]
   Genes: EcDH1_2269 or EcDH1_3366 or EcDH1_1443

275. Tetrathionate transport via diffusion extracellular to periplasm (TETtex)
   Tetrathionate [extracellular space] <-> Tetrathionate [periplasm]
   Genes: EcDH1_3366 or EcDH1_2269 or EcDH1_1443

276. D Tagatose transport via diffusion extracellular to periplasm (TAGtex)
   D-Tagatose [extracellular space] <-> D-Tagatose [periplasm]
   Genes: EcDH1_3366 or EcDH1_2269 or EcDH1_1443

277. cisaconitat transport via diffusion extracellular to periplasm (ACONCtex)
   cis-Aconitate [extracellular space] <-> cis-Aconitate [periplasm]
   Genes: EcDH1_3366 or EcDH1_2269 or EcDH1_1443

278. Aminoimidazole riboside transport via diffusion extracellular to periplasm (AIRStex)
   Aminoimidazole-riboside [extracellular space] <-> Aminoimidazole-riboside [periplasm]
   Genes: EcDH1_3366 or EcDH1_2269 or EcDH1_1443

279. AEP transport via diffusion extracellular to periplasm (AEPtex)
   2-Aminoethylphosphonate [extracellular space] <-> 2-Aminoethylphosphonate [periplasm]
   Genes: EcDH1_3366 or EcDH1_2269 or EcDH1_1443

280. D Glycerate 2 phosphate transport via diffusion extracellular to periplasm (2PGtex)
   D-Glycerate-2-phosphate [extracellular space] <-> D-Glycerate-2-phosphate [periplasm]
   Genes: EcDH1_3366 or EcDH1_2269 or EcDH1_1443

281. Formamide transport via diffusion extracellular to periplasm (FOAMtex)
   Formamide [extracellular space] <-> Formamide [periplasm]
   Genes: EcDH1_3366 or EcDH1_2269 or EcDH1_1443

282. cellobiose transport transport via diffusion extracellular to periplasm (CLBtex)
   cellobiose [extracellular space] <-> Cellobiose [periplasm]
   Genes: EcDH1_3366 or EcDH1_2714 or EcDH1_2269 or EcDH1_1443

283. 3 hydroxyphenylacetic acid transport via diffusion extracellular to periplasm (3hoxpactex)
   3 Hydroxyphenylacetic acid [extracellular space] <-> 3 Hydroxyphenylacetic acid [periplasm]
   Genes: EcDH1_3366 or EcDH1_2714 or EcDH1_2269 or EcDH1_1443

284. D Galactosamine transport transport via diffusion extracellular to periplasm (GALAMtex)
   D Galactosamine [extracellular space] <-> D Galactosamine [periplasm]
   Genes: EcDH1_3366 or EcDH1_2714 or EcDH1_2269 or EcDH1_1443

285. Salicin transport transport via diffusion extracellular to periplasm (SALCNtex)
   Salicin [extracellular space] <-> Salicin [periplasm]
   Genes: EcDH1_3366 or EcDH1_2714 or EcDH1_2269 or EcDH1_1443

286. raffinose transport transport via diffusion extracellular to periplasm (RAFFtex)
   Raffinose [extracellular space] <-> Raffinose [periplasm]
   Genes: EcDH1_3366 or EcDH1_2714 or EcDH1_2269 or EcDH1_1443